CoA synthesis in Clostridium hathewayi 12489931
Subsystem of AGORA 1.03 Clostridium hathewayi 12489931, a genome-scale metabolic model of Clostridium hathewayi 12489931. It holds 11 reactions and 12 genes.

- apoprotein + Coenzyme A → acyl carrier protein + proton + adenosine 3,5-bismonophosphate(4-) in the cytosol. acyl-carrier protein synthase (EC 2.7.8.7), encoded by g.32467.CDS.2004.
- 2-Dehydropantoate ⇌ 3-methyl-2-oxobutanoate + formaldehyde in the cytosol. 2 dehydropantoate formaldehyde lyase 3 methyl 2 oxobutanoate forming, encoded by g.32467.CDS.4470.
- 3-methyl-2-oxobutanoate + Water + 5,10-Methylenetetrahydrofolate → 2-Dehydropantoate + 5,6,7,8-Tetrahydrofolate in the cytosol. 3-methyl-2-oxobutanoate hydroxymethyltransferase (EC 2.1.2.11), encoded by g.32467.CDS.4470.
- 2-Dehydropantoate + proton + Nicotinamide adenine dinucleotide phosphate - reduced ⇌ Nicotinamide adenine dinucleotide phosphate + (R)-Pantoate in the cytosol. 2 dehydropantoate 2 reductase, encoded by 999412.4.peg.1079 or 999412.4.peg.4312.
- beta-alanine + ATP + (R)-Pantoate → AMP + proton + (R)-Pantothenate + Diphosphate in the cytosol. pantothenate synthase (EC 6.3.2.1), encoded by unknown gene.
- ATP + (R)-Pantothenate → D-4-Phosphopantothenate + ADP + proton in the cytosol. Pantothenate Kinase (EC 2.7.1.33), encoded by 999412.4.peg.3981 or 999412.4.peg.5907.
- D-4-Phosphopantothenate + ATP + L-cysteine → N-((R)-4-Phosphopantothenoyl)-L-cysteine + AMP + proton + Diphosphate in the cytosol. Phosphopantothenate-Cysteine Ligase (EC 6.3.2, 6.3.2.5), encoded by 999412.4.peg.3983.
- N-((R)-4-Phosphopantothenoyl)-L-cysteine + proton → carbon dioxide + Pantetheine 4-phosphate in the cytosol. Phosphopantothenoylcysteine Decarboxylase (EC 4.1.1.36), encoded by 999412.4.peg.3983.
- ATP + proton + Pantetheine 4-phosphate → Dephospho-CoA + Diphosphate in the cytosol. Phosphopantetheine Adenylyltransferase (Ec 2.7.7.3), encoded by 999412.4.peg.2014 or 999412.4.peg.4578 or 999412.4.peg.5783.
- ATP + Dephospho-CoA → ADP + Coenzyme A + proton in the cytosol. Dephospho Coenzyme A Kinase (EC 2.7.1.24), encoded by 999412.4.peg.4688.
- D-4-Phosphopantothenate + CTP + L-cysteine → N-((R)-4-Phosphopantothenoyl)-L-cysteine + CMP + proton + Diphosphate in the cytosol. (R)-4-Phosphopantothenate:L-Cysteine Ligase Ec:6.3.2.5, encoded by g.32467.CDS.3391.